The Consensus Genome-Scale Metabolic Model of Yeast (hongzhonglu/digital_cell_course): Lysine degradation
Organism: an organism or community that the file does not name
15 reactions and 13 genes.

reaction | equation | compartment | EC | gene rule | PMID
r_0103: acetyl-CoA C-acetyltransferase | 2 acetyl-CoA <-> acetoacetyl-CoA + CoA | cytoplasm | 2.3.1.9 | COBRAProtein843 | -
r_0104: acetyl-CoA C-acetyltransferase | 2 acetyl-CoA <-> acetoacetyl-CoA + CoA | mitochondrion | 2.3.1.9 | COBRAProtein843 | -
r_0174: aldehyde dehydrogenase (acetylaldehyde, NAD) | acetaldehyde + H2O + NAD -> acetate + 2 H+ + NADH | mitochondrion | 1.2.1.5 | COBRAProtein837 | 15256563
r_0175: aldehyde dehydrogenase (acetylaldehyde, NADP) | acetaldehyde + H2O + NADP(+) -> acetate + 2 H+ + NADPH | mitochondrion | 1.2.1.5 | COBRAProtein274 or COBRAProtein837 | 15256563
r_0176: aldehyde dehydrogenase (indole-3-acetaldehyde, NAD) | H2O + indol-3-ylacetaldehyde + NAD -> 2 H+ + indole-3-acetate + NADH | mitochondrion | 1.2.1.5 | COBRAProtein837 | -
r_0178: aldehyde dehydrogenase (indole-3-acetaldehyde, NADP) | H2O + indol-3-ylacetaldehyde + NADP(+) -> 2 H+ + indole-3-acetate + NADPH | mitochondrion | 1.2.1.5 | COBRAProtein274 or COBRAProtein837 | 9675847
r_0201: Aminobutyraldehyde dehydrogenase | 4-aminobutanal + H2O + NAD -> gamma-aminobutyrate + 2 H+ + NADH | mitochondrion | 1.2.1.5 | COBRAProtein837 | -
r_0989: saccharopine dehydrogenase (NADP, L-glutamate forming) | H+ + L-allysine + L-glutamate + NADPH -> H2O + L-saccharopine + NADP(+) | cytoplasm | 1.5.1.10 | COBRAProtein757 | 3123231
r_0988: saccharopine dehydrogenase (NAD, L-lysine forming) | H2O + L-saccharopine + NAD -> 2-oxoglutarate + H+ + L-lysine + NADH | cytoplasm | 1.5.1.7 | COBRAProtein458 | 3928261
r_0173: aldehyde dehydrogenase (acetaldehyde, NADP) | acetaldehyde + H2O + NADP(+) -> acetate + 2 H+ + NADPH | cytoplasm | 1.2.1.4 | COBRAProtein849 | 15256563
r_0177: aldehyde dehydrogenase (indole-3-acetaldehyde, NADP) | H2O + indol-3-ylacetaldehyde + NADP(+) -> 2 H+ + indole-3-acetate + NADPH | cytoplasm | 1.2.1.4 | COBRAProtein849 | -
r_1023: succinate-semialdehyde dehydrogenase (NADP) | H2O + NADP(+) + succinic semialdehyde -> 2 H+ + NADPH + succinate | cytoplasm | 1.2.1.16 | COBRAProtein35 | 11031268
r_0505: glycine-cleavage complex (lipoamide) | dihydrolipoamide + NAD -> H+ + lipoamide + NADH | mitochondrion | 1.2.4.2, 1.4.4.2, 1.8.1.4, 2.1.2.10, 2.3.1.61 | (COBRAProtein12 and COBRAProtein160 and COBRAProtein290 and COBRAProtein689) or (COBRAProtein176 and COBRAProtein290 and COBRAProtein446) | -
r_0832: oxoglutarate dehydrogenase (lipoamide) | 2-oxoglutarate + H+ + lipoamide -> CO2 + S(8)-succinyldihydrolipoamide | mitochondrion | 1.2.4.2, 1.8.1.4, 2.3.1.61 | COBRAProtein176 and COBRAProtein290 and COBRAProtein446 | 10224250
r_0831: oxoglutarate dehydrogenase (dihydrolipoamide S-succinyltransferase) | CoA + S(8)-succinyldihydrolipoamide -> dihydrolipoamide + succinyl-CoA | mitochondrion | 1.2.4.2, 1.8.1.4, 2.3.1.61 | COBRAProtein176 and COBRAProtein290 and COBRAProtein446 | 2178788